One subsystem of 2_gapfilling_blastp (AuReMe/MeneVal), a genome-scale metabolic model of an organism or community that the file does not name: 8 reactions and 21 genes.

reaction | equation | compartment | EC | gene rule | PMID
Aconitate hydratase 2 | citrate <-> cis-aconitate + H2O | cytosol | - | (c0848) or (c1745) or (c0147) | -
cis-aconitate hydratase | cis-aconitate + H2O <-> D-threo-isocitrate | cytosol | - | (c0848) or (c1745) or (c0147) | -
Fumarate hydratase class II | (S)-malate <-> H2O + fumarate | cytosol | - | (c2003) or (c2004) or (c5127) | -
Fumarate reductase 13 kDa hydrophobic protein | a menaquinol + fumarate <-> a menaquinone + succinate | cytosol | - | (c5241) or (c5239) or (c5240) or (c5242) | -
Succinyl-CoA synthetase | succinate + coenzyme A + ATP <-> succinyl-CoA + ADP + phosphate | cytosol | - | (c0806) or (c0805) or (c5036) or (c5037) or (c0806 and c5037) | -
NAD-dependent malic enzyme | (S)-malate + NAD+ <-> oxaloacetate + NADH + H+ | cytosol | - | (c2751) or (c0885) or (c4396) or (c1912) or (c3991) | -
(3S)-Citryl-CoA oxaloacetate-lyase | (3S)-citryl-CoA <-> acetyl-CoA + oxaloacetate | cytosol | - | c0706 | -
pyruvate oxidoreductase | 2 an oxidized ferredoxin [iron-sulfur] cluster + pyruvate + coenzyme A <-> acetyl-CoA + CO2 + 2 a reduced ferredoxin [iron-sulfur] cluster + H+ | cytosol | - | c1127 | -

Subsystem: reductive TCA cycle II